bin_7_acI-B2_SEED_model (celawson87/reverseEcology): genome-scale metabolic model of an organism or community that the file does not name
File bin_7_acI-B2.xml in the GitHub repository celawson87/reverseEcology.

The model has 618 reactions, 802 metabolites and 483 genes. Metabolites by compartment: cytosol_0 690, extracellular_0 112.
The model file names no subsystems; reactions are grouped by the subsystem or pathway that their identifiers have in BiGG, VMH, KEGG or MetaCyc, so a group may be only a fragment of its pathway.

Subsystems (reactions, genes):
- Reactions with no subsystem: 175, 158
- Transport: 63, 70
- Exchange and demand reactions: 56, 0
- Purine metabolism: 34, 22
- Fatty acid biosynthesis: 22, 7
- Pyrimidine metabolism: 21, 21
- Arginine and proline metabolism: 17, 16
- Glycine, serine and threonine metabolism: 14, 16
- Alanine, aspartate and glutamate metabolism: 11, 20
- Cysteine and methionine metabolism: 11, 14
- Terpenoid backbone biosynthesis: 11, 10
- Glycolysis / Gluconeogenesis: 11, 16
- Citrate cycle (TCA cycle): 10, 9
- Histidine metabolism: 10, 10
- Amino sugar and nucleotide sugar metabolism: 9, 11
- Pentose phosphate pathway: 8, 10
- Phenylalanine, tyrosine and tryptophan biosynthesis: 8, 9
- Pantothenate and CoA biosynthesis: 7, 7
- Galactose metabolism: 7, 9
- Streptomycin biosynthesis: 6, 14
- Lysine biosynthesis: 6, 6
- Ubiquinone and other terpenoid-quinone biosynthesis: 6, 9
- Nicotinate and nicotinamide metabolism: 6, 8
- Fatty acid elongation: 6, 1
- Valine, leucine and isoleucine degradation: 5, 3
- Starch and sucrose metabolism: 5, 10
- Pentose and glucuronate interconversions: 4, 8
- Vitamin B6 metabolism: 4, 4
- Valine, leucine and isoleucine biosynthesis: 3, 4
- Carotenoid biosynthesis: 3, 2
- Fructose and mannose metabolism: 3, 6
- One carbon pool by folate: 3, 4
- Peptidoglycan biosynthesis: 3, 3
- Inositol phosphate metabolism: 3, 3
- Propanoate metabolism: 3, 2
- Pyruvate metabolism: 3, 3
- Glycerolipid metabolism: 3, 9
- Tyrosine metabolism: 3, 4
- Phenylalanine metabolism: 2, 3
- D-Glutamine and D-glutamate metabolism: 2, 2
- Lipopolysaccharide biosynthesis: 2, 2
- Porphyrin and chlorophyll metabolism: 2, 3
- Carbon fixation in photosynthetic organisms: 2, 7
- aerobic respiration I (cytochrome c): 2, 4
- Glyoxylate and dicarboxylate metabolism: 2, 3
- Nitrogen metabolism: 2, 3
- Thiamine metabolism: 1, 3
- pentose phosphate pathway (oxidative branch) I: 1, 1
- Methane metabolism: 1, 6
- ophiobolin F biosynthesis: 1, 2
- Biosynthesis of siderophore group nonribosomal peptides: 1, 1
- Glutathione metabolism: 1, 5
- Tryptophan metabolism: 1, 2
- Fatty Acid Degradation: 1, 1
- beta-Alanine metabolism: 1, 1
- superpathway of histidine, purine, and pyrimidine biosynthesis: 1, 2
- Folate biosynthesis: 1, 2
- Biotin metabolism: 1, 2
- enterobacterial common antigen biosynthesis: 1, 3
- rubber biosynthesis: 1, 4
- Carbon fixation pathways in prokaryotes: 1, 2
- (aminomethyl)phosphonate degradation: 1, 2
- aminopropanol phosphate biosynthesis II: 1, 0
- Tropane, piperidine and pyridine alkaloid biosynthesis: 1, 0
- Lysine degradation: 1, 0

Biomass reaction GramNegativeBiomass auto biomass: 0.010648 Dianteisoheptadecanoylphosphatidylglycerol + 0.00309647 FAD + 0.00309647 2-Demethylmenaquinone 8 + 0.241799 L-Isoleucine + 0.50987 Glycine + 0.010648 Diisoheptadecanoylphosphatidylethanolamine + 0.00309647 NADP + 0.427934 L-Alanine + Protein biosynthesis + 0.0761465 L-Cysteine + 0.010648 Diisoheptadecanoylphosphatidylglycerol + 0.00309647 Zn2+ + 0.0250106 core oligosaccharide lipid A + 35.5403 H2O + 0.127801 L-Methionine + 0.154519 L-Phenylalanine + 0.0156164 dGTP + 0.0250106 Peptidoglycan polymer (n subunits) + 0.120677 L-Tyrosine + 0.00309647 CoA + 0.010648 Dianteisoheptadecanoylphosphatidylethanolamine + 0.00309647 Siroheme + 0.135407 GTP + 0.00309647 Cl- + 0.00309647 5-Methyltetrahydrofolate + 0.184355 L-Proline + 0.0908319 UTP + 0.00309647 Tetrahydrofolate + 0.00309647 Cu2+ + 0.352233 L-Valine + 0.010648 Stearoylcardiolipin (B. subtilis) + 0.00309647 10-Formyltetrahydrofolate + 0.375389 L-Leucine + 0.00309647 Spermidine + 0.00309647 Mn2+ + 0.00309647 Mg + 0.200831 L-Aspartate + 0.211073 L-Threonine + 0.285438 L-Lysine + 0.00309647 Putrescine + 0.00309647 Sulfate + 0.010648 Phosphatidylglycerol dioctadecanoyl + 0.010648 Isoheptadecanoylcardiolipin (B. subtilis) + 0.0792636 L-Histidine + 0.0472019 L-Tryptophan + RNA transcription + 0.00309647 TPP + 0.200831 L-Asparagine + 0.0250106 Bactoprenyl diphosphate + 0.179456 L-Serine + 0.219088 L-Glutamine + DNA replication + 0.00309647 Riboflavin + 0.00309647 Ca2+ + 0.0156164 dCTP + 0.00309647 Fe2+ + 0.010648 Anteisoheptadecanoylcardiolipin (B. subtilis) + 0.00309647 GSH + 0.00309647 Pyridoxal phosphate + 0.00309647 NAD + 0.00309647 Calomide + 0.00309647 Menaquinone 8 + 0.0164254 TTP + 0.00309647 Co2+ + 0.00309647 K+ + 0.0164254 dATP + 0.00309647 Ubiquinone-8 + 40.1102 ATP + 0.00309647 fe3 + 0.00309647 ACP + 0.00309647 S-Adenosyl-L-methionine + 0.0841036 CTP + 0.010648 phosphatidylethanolamine dioctadecanoyl + 0.246697 L-Arginine + 0.00309647 Heme + 0.219088 L-Glutamate => 40 ADP + 0.0250106 Peptidoglycan polymer (n-1 subunits) + 0.00309647 Dimethylbenzimidazole + 40 H+ + 0.00309647 Cobinamide + 0.00309647 apo-ACP + Biomass + 0.484602 PPi + 39.9969 Phosphate